A KEGG organism pathway
Organism: Escherichia coli K-12 DH10B (Prokaryotes > Bacteria > Enterobacteria > Escherichia) (part 2 of 10)
Projected from a reference pathway through KEGG orthologs, so not all of it need apply to this organism.

Reaction sequence 5
(9) 1-(5'-Phosphoribosyl)-5-amino-4-(N-succinocarboxamide)-imidazole <=> 1-(5'-Phosphoribosyl)-5-amino-4-imidazolecarboxamide. 1-(5'-Phosphoribosyl)-5-amino-4-(N-succinocarboxamide)-imidazole <=> Fumarate + 1-(5'-Phosphoribosyl)-5-amino-4-imidazolecarboxamide (R04559, EC 4.3.2.2). Catalysed by adenylosuccinate lyase: purB (ECDH10B_1203).
(10) 1-(5'-Phosphoribosyl)-5-amino-4-imidazolecarboxamide <=> 1-(5'-Phosphoribosyl)-5-formamido-4-imidazolecarboxamide. 10-Formyltetrahydrofolate + 1-(5'-Phosphoribosyl)-5-amino-4-imidazolecarboxamide <=> Tetrahydrofolate + 1-(5'-Phosphoribosyl)-5-formamido-4-imidazolecarboxamide (R04560, EC 2.1.2.3). Catalysed by phosphoribosylaminoimidazolecarboxamide formyltransferase / IMP cyclohydrolase: purH (ECDH10B_4195).
(11) 1-(5'-Phosphoribosyl)-5-formamido-4-imidazolecarboxamide <=> IMP. IMP + H2O <=> 1-(5'-Phosphoribosyl)-5-formamido-4-imidazolecarboxamide (R01127, EC 3.5.4.10). Catalysed by phosphoribosylaminoimidazolecarboxamide formyltransferase / IMP cyclohydrolase: purH.

Reaction sequence 6
(1) beta-D-Glucose 6-phosphate <=> D-Glucono-1,5-lactone 6-phosphate. beta-D-Glucose 6-phosphate + NADP+ <=> D-Glucono-1,5-lactone 6-phosphate + NADPH + H+ (R02736, EC 1.1.1.363, 1.1.1.49). Catalysed by glucose-6-phosphate 1-dehydrogenase: zwf (ECDH10B_1993). Alternatively: beta-D-Glucose 6-phosphate + NAD+ <=> D-Glucono-1,5-lactone 6-phosphate + NADH + H+ (R10907, EC 1.1.1.363). Catalysed by glucose-6-phosphate 1-dehydrogenase: zwf.
(2) D-Glucono-1,5-lactone 6-phosphate <=> 6-Phospho-D-gluconate. D-Glucono-1,5-lactone 6-phosphate + H2O <=> 6-Phospho-D-gluconate (R02035, EC 3.1.1.31). Catalysed by 6-phosphogluconolactonase: pgl (ECDH10B_0835).
(3) 6-Phospho-D-gluconate <=> D-Ribulose 5-phosphate. 6-Phospho-D-gluconate + NADP+ <=> D-Ribulose 5-phosphate + CO2 + NADPH + H+ (R01528, EC 1.1.1.44). Catalysed by 6-phosphogluconate dehydrogenase: gnd (ECDH10B_2177). Alternatively: 6-Phospho-D-gluconate + NAD+ <=> D-Ribulose 5-phosphate + CO2 + NADH + H+ (R10221, EC 1.1.1.343). Catalysed by 6-phosphogluconate dehydrogenase: gnd.
(4) D-Ribulose 5-phosphate <=> D-Xylulose 5-phosphate (R01529, EC 5.1.3.1). Catalysed by ribulose-phosphate 3-epimerase: rpe (ECDH10B_3561).
(5) From the product of step 3: D-Ribulose 5-phosphate <=> D-Ribose 5-phosphate. D-Ribose 5-phosphate <=> D-Ribulose 5-phosphate (R01056, EC 5.3.1.6). Catalysed by ribose 5-phosphate isomerase A: rpiA (ECDH10B_3089); ribose 5-phosphate isomerase B: rpiB (ECDH10B_4281).
(6) D-Ribose 5-phosphate + D-Xylulose 5-phosphate <=> Sedoheptulose 7-phosphate + D-Glyceraldehyde 3-phosphate. Sedoheptulose 7-phosphate + D-Glyceraldehyde 3-phosphate <=> D-Ribose 5-phosphate + D-Xylulose 5-phosphate (R01641, EC 2.2.1.1). Catalysed by transketolase: tktB (ECDH10B_2630), tktA (ECDH10B_3110).
(7) Sedoheptulose 7-phosphate + D-Glyceraldehyde 3-phosphate <=> D-Erythrose 4-phosphate + D-Fructose 6-phosphate (R08575, EC 2.2.1.2). Catalysed by transaldolase: talB (ECDH10B_0008), talA (ECDH10B_2629).
(8) D-Erythrose 4-phosphate + D-Xylulose 5-phosphate <=> D-Fructose 6-phosphate + D-Glyceraldehyde 3-phosphate. D-Fructose 6-phosphate + D-Glyceraldehyde 3-phosphate <=> D-Erythrose 4-phosphate + D-Xylulose 5-phosphate (R01067, EC 2.2.1.1). Catalysed by transketolase: tktB, tktA.
(9) D-Fructose 6-phosphate <=> alpha-D-Glucose 6-phosphate. alpha-D-Glucose 6-phosphate <=> D-Fructose 6-phosphate (R13199, EC 5.3.1.9). Catalysed by glucose-6-phosphate isomerase: pgi (ECDH10B_4214).
(10) alpha-D-Glucose 6-phosphate <=> beta-D-Glucose 6-phosphate (R02739, EC 5.1.3.15, 5.3.1.9). Catalysed by glucose-6-phosphate 1-epimerase: yeaD (ECDH10B_1918); glucose-6-phosphate isomerase: pgi.

Reaction sequence 7
(1) L-Glutamate <=> L-Glutamyl-tRNA(Glu). tRNA(Glu) + L-Glutamate + ATP <=> L-Glutamyl-tRNA(Glu) + Diphosphate + AMP (R05578, EC 6.1.1.17). Catalysed by glutamyl-tRNA synthetase: gltX (ECDH10B_2564).
(2) L-Glutamyl-tRNA(Glu) <=> (S)-4-Amino-5-oxopentanoate. L-Glutamyl-tRNA(Glu) + NADPH + H+ <=> (S)-4-Amino-5-oxopentanoate + tRNA(Glu) + NADP+ (R04109, EC 1.2.1.70). Catalysed by glutamyl-tRNA reductase: hemA (ECDH10B_1263).
(3) (S)-4-Amino-5-oxopentanoate <=> 5-Aminolevulinate. 5-Aminolevulinate <=> (S)-4-Amino-5-oxopentanoate (R02272, EC 5.4.3.8). Catalysed by glutamate-1-semialdehyde 2,1-aminomutase: hemL (ECDH10B_0134).
(4) 5-Aminolevulinate <=> Porphobilinogen. 2 5-Aminolevulinate <=> Porphobilinogen + 2 H2O (R00036, EC 4.2.1.24). Catalysed by porphobilinogen synthase: hemB (ECDH10B_0325).
(5) Porphobilinogen <=> Hydroxymethylbilane. 4 Porphobilinogen + H2O <=> Hydroxymethylbilane + 4 Ammonia (R00084, EC 2.5.1.61). Catalysed by hydroxymethylbilane synthase: hemC (ECDH10B_3996).
(6) Hydroxymethylbilane <=> Uroporphyrinogen III. Hydroxymethylbilane <=> Uroporphyrinogen III + H2O (R03165, EC 4.2.1.75). Catalysed by uroporphyrinogen-III synthase: hemD (ECDH10B_3995).
(7) Uroporphyrinogen III <=> Coproporphyrinogen III. Uroporphyrinogen III <=> Coproporphyrinogen III + 4 CO2 (R03197, EC 4.1.1.37). Catalysed by uroporphyrinogen decarboxylase: hemE (ECDH10B_4186).
(8) Coproporphyrinogen III <=> Protoporphyrinogen IX. Coproporphyrinogen III + Oxygen <=> Protoporphyrinogen IX + 2 CO2 + 2 H2O (R03220, EC 1.3.3.3). Catalysed by coproporphyrinogen III oxidase: hemF (ECDH10B_2601). Alternatively: Coproporphyrinogen III + 2 S-Adenosyl-L-methionine <=> Protoporphyrinogen IX + 2 CO2 + 2 L-Methionine + 2 5'-Deoxyadenosine (R06895, EC 1.3.98.3). Catalysed by oxygen-independent coproporphyrinogen III oxidase: hemN (ECDH10B_4057).
(9) Protoporphyrinogen IX <=> Protoporphyrin. Protoporphyrinogen IX + 3 Quinone <=> Protoporphyrin + 3 Hydroquinone (R09489, EC 1.3.5.3). Catalysed by menaquinone-dependent protoporphyrinogen oxidase: hemG (ECDH10B_4039).
(10) Protoporphyrin <=> Heme. Protoporphyrin + Fe2+ <=> Heme + 2 H+ (R00310, EC 4.98.1.1). Catalysed by protoporphyrin/coproporphyrin ferrochelatase: hemH (ECDH10B_0431).

Reaction sequence 8
(1) 5-Phospho-alpha-D-ribose 1-diphosphate <=> 1-(5-Phospho-D-ribosyl)-ATP. 1-(5-Phospho-D-ribosyl)-ATP + Diphosphate <=> ATP + 5-Phospho-alpha-D-ribose 1-diphosphate (R01071, EC 2.4.2.17). Catalysed by ATP phosphoribosyltransferase: hisG (ECDH10B_2167).
(2) 1-(5-Phospho-D-ribosyl)-ATP <=> Phosphoribosyl-AMP. 1-(5-Phospho-D-ribosyl)-ATP + H2O <=> Phosphoribosyl-AMP + Diphosphate (R04035, EC 3.6.1.31). Catalysed by phosphoribosyl-AMP cyclohydrolase / phosphoribosyl-ATP pyrophosphohydrolase: hisI (ECDH10B_2174).
(3) Phosphoribosyl-AMP <=> 5-(5-Phospho-D-ribosylaminoformimino)-1-(5-phosphoribosyl)-imidazole-4-carboxamide. Phosphoribosyl-AMP + H2O <=> 5-(5-Phospho-D-ribosylaminoformimino)-1-(5-phosphoribosyl)-imidazole-4-carboxamide (R04037, EC 3.5.4.19). Catalysed by phosphoribosyl-AMP cyclohydrolase / phosphoribosyl-ATP pyrophosphohydrolase: hisI.
(4) 5-(5-Phospho-D-ribosylaminoformimino)-1-(5-phosphoribosyl)-imidazole-4-carboxamide <=> N-(5'-Phospho-D-1'-ribulosylformimino)-5-amino-1-(5''-phospho-D-ribosyl)-4-imidazolecarboxamide (R04640, EC 5.3.1.16). Catalysed by phosphoribosylformimino-5-aminoimidazole carboxamide ribotide isomerase: hisA (ECDH10B_2172).
(5) N-(5'-Phospho-D-1'-ribulosylformimino)-5-amino-1-(5''-phospho-D-ribosyl)-4-imidazolecarboxamide <=> D-erythro-1-(Imidazol-4-yl)glycerol 3-phosphate. N-(5'-Phospho-D-1'-ribulosylformimino)-5-amino-1-(5''-phospho-D-ribosyl)-4-imidazolecarboxamide + L-Glutamine <=> D-erythro-1-(Imidazol-4-yl)glycerol 3-phosphate + 1-(5'-Phosphoribosyl)-5-amino-4-imidazolecarboxamide + L-Glutamate (R04558, EC 4.3.2.10). Catalysed by imidazole glycerol-phosphate synthase subunit HisF: hisF (ECDH10B_2173); imidazole glycerol-phosphate synthase subunit HisH: hisH (ECDH10B_2171).
(6) D-erythro-1-(Imidazol-4-yl)glycerol 3-phosphate <=> 3-(Imidazol-4-yl)-2-oxopropyl phosphate. D-erythro-1-(Imidazol-4-yl)glycerol 3-phosphate <=> 3-(Imidazol-4-yl)-2-oxopropyl phosphate + H2O (R03457, EC 4.2.1.19). Catalysed by imidazoleglycerol-phosphate dehydratase / histidinol-phosphatase: hisB (ECDH10B_2170).
(7) 3-(Imidazol-4-yl)-2-oxopropyl phosphate <=> L-Histidinol phosphate. L-Histidinol phosphate + 2-Oxoglutarate <=> 3-(Imidazol-4-yl)-2-oxopropyl phosphate + L-Glutamate (R03243, EC 2.6.1.9). Catalysed by histidinol-phosphate aminotransferase: hisC (ECDH10B_2169).
(8) L-Histidinol phosphate <=> L-Histidinol. L-Histidinol phosphate + H2O <=> L-Histidinol + Orthophosphate (R03013, EC 3.1.3.15). Catalysed by imidazoleglycerol-phosphate dehydratase / histidinol-phosphatase: hisB.
(9) L-Histidinol <=> L-Histidinal. L-Histidinol + NAD+ <=> L-Histidinal + NADH + H+ (R03012, EC 1.1.1.23). Catalysed by histidinol dehydrogenase: hisD (ECDH10B_2168).
(10) L-Histidinal <=> L-Histidine. L-Histidinal + H2O + NAD+ <=> L-Histidine + NADH + H+ (R01163, EC 1.1.1.23). Catalysed by histidinol dehydrogenase: hisD.

Reaction sequence 9
(1) UDP-N-acetyl-alpha-D-glucosamine <=> UDP-3-O-(3-hydroxytetradecanoyl)-N-acetylglucosamine. (3R)-3-Hydroxytetradecanoyl-[acyl-carrier protein] + UDP-N-acetyl-alpha-D-glucosamine <=> Acyl-carrier protein + UDP-3-O-(3-hydroxytetradecanoyl)-N-acetylglucosamine (R04567, EC 2.3.1.129). Catalysed by UDP-N-acetylglucosamine acyltransferase: lpxA (ECDH10B_0161).
(2) UDP-3-O-(3-hydroxytetradecanoyl)-N-acetylglucosamine <=> UDP-3-O-(3-hydroxytetradecanoyl)-D-glucosamine. UDP-3-O-(3-hydroxytetradecanoyl)-N-acetylglucosamine + H2O <=> UDP-3-O-(3-hydroxytetradecanoyl)-D-glucosamine + Acetate (R04587, EC 3.5.1.108). Catalysed by UDP-3-O-[3-hydroxymyristoyl] N-acetylglucosamine deacetylase: lpxC (ECDH10B_0078).
(3) UDP-3-O-(3-hydroxytetradecanoyl)-D-glucosamine <=> UDP-2,3-bis(3-hydroxytetradecanoyl)glucosamine. UDP-3-O-(3-hydroxytetradecanoyl)-D-glucosamine + (3R)-3-Hydroxytetradecanoyl-[acyl-carrier protein] <=> UDP-2,3-bis(3-hydroxytetradecanoyl)glucosamine + Acyl-carrier protein (R04550, EC 2.3.1.191). Catalysed by UDP-3-O-[3-hydroxymyristoyl] glucosamine N-acyltransferase: lpxD (ECDH10B_0159).
(4) UDP-2,3-bis(3-hydroxytetradecanoyl)glucosamine <=> Lipid X. UDP-2,3-bis(3-hydroxytetradecanoyl)glucosamine + H2O <=> UMP + Lipid X (R04549, EC 3.6.1.54). Catalysed by UDP-2,3-diacylglucosamine hydrolase: lpxH (ECDH10B_0480).
(5) UDP-2,3-bis(3-hydroxytetradecanoyl)glucosamine + Lipid X <=> Lipid A disaccharide. UDP-2,3-bis(3-hydroxytetradecanoyl)glucosamine + Lipid X <=> UDP + Lipid A disaccharide (R04606, EC 2.4.1.182). Catalysed by lipid-A-disaccharide synthase: lpxB (ECDH10B_0162).
(6) Lipid A disaccharide <=> 2,3,2'3'-Tetrakis(3-hydroxytetradecanoyl)-D-glucosaminyl-1,6-beta-D-glucosamine 1,4'-bisphosphate. ATP + Lipid A disaccharide <=> ADP + 2,3,2'3'-Tetrakis(3-hydroxytetradecanoyl)-D-glucosaminyl-1,6-beta-D-glucosamine 1,4'-bisphosphate (R04657, EC 2.7.1.130). Catalysed by tetraacyldisaccharide 4'-kinase: lpxK (ECDH10B_0985).
(7) 2,3,2'3'-Tetrakis(3-hydroxytetradecanoyl)-D-glucosaminyl-1,6-beta-D-glucosamine 1,4'-bisphosphate <=> 3-Deoxy-D-manno-octulosonyl-lipid IV(A). 2,3,2'3'-Tetrakis(3-hydroxytetradecanoyl)-D-glucosaminyl-1,6-beta-D-glucosamine 1,4'-bisphosphate + CMP-3-deoxy-D-manno-octulosonate <=> 3-Deoxy-D-manno-octulosonyl-lipid IV(A) + CMP (R04658, EC 2.4.99.12). Catalysed by 3-deoxy-D-manno-octulosonic-acid transferase: kdtA (ECDH10B_3815).
(8) 3-Deoxy-D-manno-octulosonyl-lipid IV(A) <=> KDO2-lipid IVA. 3-Deoxy-D-manno-octulosonyl-lipid IV(A) + CMP-3-deoxy-D-manno-octulosonate <=> KDO2-lipid IVA + CMP (R05074, EC 2.4.99.13). Catalysed by 3-deoxy-D-manno-octulosonic-acid transferase: kdtA.
(9) KDO2-lipid IVA <=> Lauroyl-KDO2-lipid IV(A). Dodecanoyl-[acyl-carrier protein] + KDO2-lipid IVA <=> Lauroyl-KDO2-lipid IV(A) + Acyl-carrier protein (R05146, EC 2.3.1.241). Catalysed by Kdo2-lipid IVA lauroyltransferase/acyltransferase: lpxL (ECDH10B_1125).
(10) Lauroyl-KDO2-lipid IV(A) <=> KDO2-lipid A. Tetradecanoyl-[acp] + Lauroyl-KDO2-lipid IV(A) <=> KDO2-lipid A + Acyl-carrier protein (R05075, EC 2.3.1.243). Catalysed by lauroyl-Kdo2-lipid IVA myristoyltransferase: lpxM (ECDH10B_1996).

Reaction sequence 10
(1) alpha-D-Glucose <=> alpha-D-Glucose 6-phosphate. ATP + alpha-D-Glucose <=> ADP + alpha-D-Glucose 6-phosphate (R01786, EC 2.7.1.2). Catalysed by glucokinase: glk (ECDH10B_2553).
(2) alpha-D-Glucose 6-phosphate <=> D-Fructose 6-phosphate. Reaction R13199 (pgi), as in step 9 of reaction sequence 6.
(3) D-Fructose 6-phosphate <=> D-Fructose 1,6-bisphosphate. ATP + D-Fructose 6-phosphate <=> ADP + D-Fructose 1,6-bisphosphate (R00756, EC 2.7.1.11). Catalysed by 6-phosphofructokinase 1: pfkA (ECDH10B_4105); 6-phosphofructokinase 2: pfkB (ECDH10B_1861).
(4) D-Fructose 1,6-bisphosphate <=> Glycerone phosphate + D-Glyceraldehyde 3-phosphate (R01068, EC 4.1.2.13). Catalysed by fructose-bisphosphate aldolase, class II: fbaA (ECDH10B_3100); fructose-bisphosphate aldolase, class I: fbaB (ECDH10B_2250).
(5) Glycerone phosphate <=> D-Glyceraldehyde 3-phosphate. D-Glyceraldehyde 3-phosphate <=> Glycerone phosphate (R01015, EC 5.3.1.1). Catalysed by triosephosphate isomerase (TIM): tpiA (ECDH10B_4108).
(6) D-Glyceraldehyde 3-phosphate <=> 3-Phospho-D-glyceroyl phosphate. D-Glyceraldehyde 3-phosphate + Orthophosphate + NAD+ <=> 3-Phospho-D-glyceroyl phosphate + NADH + H+ (R01061, EC 1.2.1.12). Catalysed by glyceraldehyde 3-phosphate dehydrogenase (phosphorylating): gapA (ECDH10B_1917).
(7) 3-Phospho-D-glyceroyl phosphate <=> 3-Phospho-D-glycerate. ATP + 3-Phospho-D-glycerate <=> ADP + 3-Phospho-D-glyceroyl phosphate (R01512, EC 2.7.2.3). Catalysed by phosphoglycerate kinase: pgk (ECDH10B_3101).
(8) 3-Phospho-D-glycerate <=> 2-Phospho-D-glycerate. 2-Phospho-D-glycerate <=> 3-Phospho-D-glycerate (R01518, EC 5.4.2.11, 5.4.2.12). Catalysed by 2,3-bisphosphoglycerate-dependent phosphoglycerate mutase: gpmA (ECDH10B_0822); 2,3-bisphosphoglycerate-independent phosphoglycerate mutase: gpmI (ECDH10B_3794); 2,3-bisphosphoglycerate-dependent phosphoglycerate mutase: ytjC (ECDH10B_4553).
(9) 2-Phospho-D-glycerate <=> Phosphoenolpyruvate. 2-Phospho-D-glycerate <=> Phosphoenolpyruvate + H2O (R00658, EC 4.2.1.11). Catalysed by enolase 1/2/3: eno (ECDH10B_2946).
(10) Phosphoenolpyruvate <=> Pyruvate. ATP + Pyruvate <=> ADP + Phosphoenolpyruvate (R00200, EC 2.7.1.40). Catalysed by pyruvate kinase: pykF (ECDH10B_1810), pykA (ECDH10B_1995).

Reaction sequence 11
(1) L-Aspartate <=> 4-Phospho-L-aspartate. ATP + L-Aspartate <=> ADP + 4-Phospho-L-aspartate (R00480, EC 2.7.2.4). Catalysed by aspartate kinase: lysC (ECDH10B_4213); bifunctional aspartokinase / homoserine dehydrogenase 1: thrA (ECDH10B_0002); bifunctional aspartokinase / homoserine dehydrogenase 2: metL (ECDH10B_4129).
(2) 4-Phospho-L-aspartate <=> L-Aspartate 4-semialdehyde. L-Aspartate 4-semialdehyde + Orthophosphate + NADP+ <=> 4-Phospho-L-aspartate + NADPH + H+ (R02291, EC 1.2.1.11). Catalysed by aspartate-semialdehyde dehydrogenase: asd (ECDH10B_3607).
(3) L-Aspartate 4-semialdehyde <=> (2S,4S)-4-Hydroxy-2,3,4,5-tetrahydrodipicolinate. L-Aspartate 4-semialdehyde + Pyruvate <=> (2S,4S)-4-Hydroxy-2,3,4,5-tetrahydrodipicolinate + H2O (R10147, EC 4.3.3.7). Catalysed by 4-hydroxy-tetrahydrodipicolinate synthase: dapA (ECDH10B_2644).
(4) (2S,4S)-4-Hydroxy-2,3,4,5-tetrahydrodipicolinate <=> 2,3,4,5-Tetrahydrodipicolinate. 2,3,4,5-Tetrahydrodipicolinate + NAD+ + H2O <=> (2S,4S)-4-Hydroxy-2,3,4,5-tetrahydrodipicolinate + NADH + H+ (R04198, EC 1.17.1.8). Catalysed by 4-hydroxy-tetrahydrodipicolinate reductase: dapB (ECDH10B_0032). Alternatively: 2,3,4,5-Tetrahydrodipicolinate + NADP+ + H2O <=> (2S,4S)-4-Hydroxy-2,3,4,5-tetrahydrodipicolinate + NADPH + H+ (R04199, EC 1.17.1.8). Catalysed by 4-hydroxy-tetrahydrodipicolinate reductase: dapB.
(5) 2,3,4,5-Tetrahydrodipicolinate <=> N-Succinyl-2-L-amino-6-oxoheptanedioate. Succinyl-CoA + 2,3,4,5-Tetrahydrodipicolinate + H2O <=> CoA + N-Succinyl-2-L-amino-6-oxoheptanedioate (R04365, EC 2.3.1.117). Catalysed by 2,3,4,5-tetrahydropyridine-2,6-dicarboxylate N-succinyltransferase: dapD (ECDH10B_0145).
(6) N-Succinyl-2-L-amino-6-oxoheptanedioate <=> N-Succinyl-LL-2,6-diaminoheptanedioate. N-Succinyl-LL-2,6-diaminoheptanedioate + 2-Oxoglutarate <=> N-Succinyl-2-L-amino-6-oxoheptanedioate + L-Glutamate (R04475, EC 2.6.1.17). Catalysed by acetylornithine/N-succinyldiaminopimelate aminotransferase: argD (ECDH10B_3535).
(7) N-Succinyl-LL-2,6-diaminoheptanedioate <=> LL-2,6-Diaminoheptanedioate. N-Succinyl-LL-2,6-diaminoheptanedioate + H2O <=> Succinate + LL-2,6-Diaminoheptanedioate (R02734, EC 3.5.1.18). Catalysed by succinyl-diaminopimelate desuccinylase: dapE (ECDH10B_2637).
(8) LL-2,6-Diaminoheptanedioate <=> meso-2,6-Diaminoheptanedioate (R02735, EC 5.1.1.7). Catalysed by diaminopimelate epimerase: dapF (ECDH10B_4001).
(9) meso-2,6-Diaminoheptanedioate <=> L-Lysine. meso-2,6-Diaminoheptanedioate <=> L-Lysine + CO2 (R00451, EC 4.1.1.20). Catalysed by diaminopimelate decarboxylase: lysA (ECDH10B_3010).

Reaction sequence 12 (genes listed for only part of it)
(1) L-Aspartate <=> 4-Phospho-L-aspartate. Reaction R00480 (lysC, thrA, metL), as in step 1 of reaction sequence 11.
(2) 4-Phospho-L-aspartate <=> L-Aspartate 4-semialdehyde. Reaction R02291 (asd), as in step 2 of reaction sequence 11.
(3) L-Aspartate 4-semialdehyde <=> L-Homoserine. L-Homoserine + NAD+ <=> L-Aspartate 4-semialdehyde + NADH + H+ (R01773, EC 1.1.1.3). Catalysed by bifunctional aspartokinase / homoserine dehydrogenase 1: thrA; bifunctional aspartokinase / homoserine dehydrogenase 2: metL. Alternatively: L-Homoserine + NADP+ <=> L-Aspartate 4-semialdehyde + NADPH + H+ (R01775, EC 1.1.1.3). Catalysed by bifunctional aspartokinase / homoserine dehydrogenase 1: thrA; bifunctional aspartokinase / homoserine dehydrogenase 2: metL.
(4) L-Homoserine <=> O-Succinyl-L-homoserine. Succinyl-CoA + L-Homoserine <=> CoA + O-Succinyl-L-homoserine (R01777, EC 2.3.1.46). Catalysed by homoserine O-succinyltransferase/O-acetyltransferase: metA (ECDH10B_4202).
(5) O-Succinyl-L-homoserine <=> L-Cystathionine. O-Succinyl-L-homoserine + L-Cysteine <=> L-Cystathionine + Succinate (R03260, EC 2.5.1.48). Catalysed by cystathionine gamma-synthase: metB (ECDH10B_4128).
(6) From the product of step 3: L-Homoserine <=> O-Phospho-L-homoserine. ATP + L-Homoserine <=> ADP + O-Phospho-L-homoserine (R01771, EC 2.7.1.39). Catalysed by homoserine kinase: thrB (ECDH10B_0003).
(7) O-Phospho-L-homoserine <=> L-Cystathionine. Reaction R13363. No gene is listed for this step.
(8) L-Cystathionine <=> L-Homocysteine. L-Cystathionine + H2O <=> L-Homocysteine + Ammonia + Pyruvate (R01286, EC 4.4.1.13). Catalysed by cysteine-S-conjugate beta-lyase: metC (ECDH10B_3183); cysteine-S-conjugate beta-lyase: malY (ECDH10B_1755).
(9) L-Homocysteine <=> L-Methionine. 5-Methyltetrahydrofolate + L-Homocysteine <=> Tetrahydrofolate + L-Methionine (R00946, EC 2.1.1.13). Catalysed by 5-methyltetrahydrofolate--homocysteine methyltransferase: metH (ECDH10B_4208). Alternatively: 5-Methyltetrahydropteroyltri-L-glutamate + L-Homocysteine <=> Tetrahydropteroyltri-L-glutamate + L-Methionine (R04405, EC 2.1.1.14). Catalysed by 5-methyltetrahydropteroyltriglutamate--homocysteine methyltransferase: metE (ECDH10B_4020).

Reaction sequence 13
(1) Malonyl-[acyl-carrier protein] <=> Malonyl-[acp] methyl ester. S-Adenosyl-L-methionine + Malonyl-[acyl-carrier protein] <=> S-Adenosyl-L-homocysteine + Malonyl-[acp] methyl ester (R09543, EC 2.1.1.197). Catalysed by malonyl-CoA O-methyltransferase: bioC (ECDH10B_0845).
(2) Malonyl-[acp] methyl ester <=> 3-Ketoglutaryl-[acp] methyl ester. Malonyl-[acp] methyl ester + Malonyl-[acyl-carrier protein] <=> 3-Ketoglutaryl-[acp] methyl ester + CO2 + Acyl-carrier protein (R10115, EC 2.3.1.179, 2.3.1.41). Catalysed by 3-oxoacyl-[acyl-carrier-protein] synthase I: fabB; 3-oxoacyl-[acyl-carrier-protein] synthase II: fabF.
(3) 3-Ketoglutaryl-[acp] methyl ester <=> 3-Hydroxyglutaryl-[acp] methyl ester. 3-Ketoglutaryl-[acp] methyl ester + NADPH + H+ <=> 3-Hydroxyglutaryl-[acp] methyl ester + NADP+ (R10116, EC 1.1.1.100). Catalysed by 3-oxoacyl-[acyl-carrier protein] reductase: fabG.
(4) 3-Hydroxyglutaryl-[acp] methyl ester <=> Enoylglutaryl-[acp] methyl ester. 3-Hydroxyglutaryl-[acp] methyl ester <=> Enoylglutaryl-[acp] methyl ester + H2O (R10117, EC 4.2.1.59). Catalysed by 3-hydroxyacyl-[acyl-carrier-protein] dehydratase: fabZ.
(5) Enoylglutaryl-[acp] methyl ester <=> Glutaryl-[acp] methyl ester. Enoylglutaryl-[acp] methyl ester + NADPH + H+ <=> Glutaryl-[acp] methyl ester + NADP+ (R10118, EC 1.3.1.10). Catalysed by enoyl-[acyl-carrier protein] reductase I: fabI.
(6) Glutaryl-[acp] methyl ester <=> 3-Ketopimeloyl-[acp] methyl ester. Glutaryl-[acp] methyl ester + Malonyl-[acyl-carrier protein] <=> 3-Ketopimeloyl-[acp] methyl ester + CO2 + Acyl-carrier protein (R10119, EC 2.3.1.179, 2.3.1.41). Catalysed by 3-oxoacyl-[acyl-carrier-protein] synthase I: fabB; 3-oxoacyl-[acyl-carrier-protein] synthase II: fabF.
(7) 3-Ketopimeloyl-[acp] methyl ester <=> 3-Hydroxypimeloyl-[acp] methyl ester. 3-Ketopimeloyl-[acp] methyl ester + NADPH + H+ <=> 3-Hydroxypimeloyl-[acp] methyl ester + NADP+ (R10120, EC 1.1.1.100). Catalysed by 3-oxoacyl-[acyl-carrier protein] reductase: fabG.
(8) 3-Hydroxypimeloyl-[acp] methyl ester <=> Enoylpimeloyl-[acp] methyl ester. 3-Hydroxypimeloyl-[acp] methyl ester <=> Enoylpimeloyl-[acp] methyl ester + H2O (R10121, EC 4.2.1.59). Catalysed by 3-hydroxyacyl-[acyl-carrier-protein] dehydratase: fabZ.
(9) Enoylpimeloyl-[acp] methyl ester <=> Pimeloyl-[acyl-carrier protein] methyl ester. Enoylpimeloyl-[acp] methyl ester + NADPH + H+ <=> Pimeloyl-[acyl-carrier protein] methyl ester + NADP+ (R10122, EC 1.3.1.10). Catalysed by enoyl-[acyl-carrier protein] reductase I: fabI.
(10) Pimeloyl-[acyl-carrier protein] methyl ester <=> Pimeloyl-[acyl-carrier protein]. Pimeloyl-[acyl-carrier protein] methyl ester + H2O <=> Pimeloyl-[acyl-carrier protein] + Methanol (R09725, EC 3.1.1.85). Catalysed by pimeloyl-[acyl-carrier protein] methyl ester esterase: bioH (ECDH10B_3587).

Reaction sequence 14
(1) GTP <=> 2,5-Diamino-6-(5-phospho-D-ribosylamino)pyrimidin-4(3H)-one. GTP + 4 H2O <=> Formate + 2,5-Diamino-6-(5-phospho-D-ribosylamino)pyrimidin-4(3H)-one + 2 Orthophosphate (R00425, EC 3.5.4.25). Catalysed by GTP cyclohydrolase II: ribA (ECDH10B_1394).
(2) 2,5-Diamino-6-(5-phospho-D-ribosylamino)pyrimidin-4(3H)-one <=> 5-Amino-6-(5'-phosphoribosylamino)uracil. 2,5-Diamino-6-(5-phospho-D-ribosylamino)pyrimidin-4(3H)-one + H2O <=> 5-Amino-6-(5'-phosphoribosylamino)uracil + Ammonia (R03459, EC 3.5.4.26). Catalysed by diaminohydroxyphosphoribosylaminopyrimidine deaminase / 5-amino-6-(5-phosphoribosylamino)uracil reductase: ribD (ECDH10B_0370).
(3) 5-Amino-6-(5'-phosphoribosylamino)uracil <=> 5-Amino-6-(5'-phospho-D-ribitylamino)uracil. 5-Amino-6-(5'-phospho-D-ribitylamino)uracil + NADP+ <=> 5-Amino-6-(5'-phosphoribosylamino)uracil + NADPH + H+ (R03458, EC 1.1.1.193). Catalysed by diaminohydroxyphosphoribosylaminopyrimidine deaminase / 5-amino-6-(5-phosphoribosylamino)uracil reductase: ribD.
(4) 5-Amino-6-(5'-phospho-D-ribitylamino)uracil <=> 5-Amino-6-(1-D-ribitylamino)uracil. 5-Amino-6-(5'-phospho-D-ribitylamino)uracil + H2O <=> 5-Amino-6-(1-D-ribitylamino)uracil + Orthophosphate (R07280, EC 3.1.3.104). Catalysed by FMN hydrolase / 5-amino-6-(5-phospho-D-ribitylamino)uracil phosphatase: ybjI (ECDH10B_0913); FMN hydrolase / 5-amino-6-(5-phospho-D-ribitylamino)uracil phosphatase: yigB (ECDH10B_4004).
(5) New starting compound: D-Ribulose 5-phosphate <=> L-3,4-Dihydroxybutan-2-one 4-phosphate. D-Ribulose 5-phosphate <=> L-3,4-Dihydroxybutan-2-one 4-phosphate + Formate (R07281, EC 4.1.99.12). Catalysed by 3,4-dihydroxy 2-butanone 4-phosphate synthase: ribB (ECDH10B_3215).
(6) 5-Amino-6-(1-D-ribitylamino)uracil + L-3,4-Dihydroxybutan-2-one 4-phosphate <=> 6,7-Dimethyl-8-(D-ribityl)lumazine. 5-Amino-6-(1-D-ribitylamino)uracil + L-3,4-Dihydroxybutan-2-one 4-phosphate <=> 6,7-Dimethyl-8-(D-ribityl)lumazine + 2 H2O + Orthophosphate (R04457, EC 2.5.1.78). Catalysed by 6,7-dimethyl-8-ribityllumazine synthase: ribE (ECDH10B_0371).
(7) 6,7-Dimethyl-8-(D-ribityl)lumazine <=> Riboflavin. 2 6,7-Dimethyl-8-(D-ribityl)lumazine <=> Riboflavin + 5-Amino-6-(1-D-ribitylamino)uracil (R00066, EC 2.5.1.9). Catalysed by riboflavin synthase: ribC (ECDH10B_1796).
(8) Riboflavin <=> FMN. ATP + Riboflavin <=> ADP + FMN (R00549, EC 2.7.1.26). Catalysed by riboflavin kinase / FMN adenylyltransferase: ribF (ECDH10B_0026).
(9) FMN <=> FAD. ATP + FMN <=> Diphosphate + FAD (R00161, EC 2.7.7.2). Catalysed by riboflavin kinase / FMN adenylyltransferase: ribF.

Reaction sequence 15
(1) Chorismate <=> Isochorismate (R01717, EC 5.4.4.2). Catalysed by isochorismate synthase: entC (ECDH10B_0553), entC (ECDH10B_0661); menaquinone-specific isochorismate synthase: menF (ECDH10B_2426).
(2) Isochorismate <=> 2-Succinyl-5-enolpyruvyl-6-hydroxy-3-cyclohexene-1-carboxylate. Isochorismate + 2-Oxoglutarate <=> 2-Succinyl-5-enolpyruvyl-6-hydroxy-3-cyclohexene-1-carboxylate + CO2 (R08165, EC 2.2.1.9). Catalysed by 2-succinyl-5-enolpyruvyl-6-hydroxy-3-cyclohexene-1-carboxylate synthase: menD (ECDH10B_2425).
(3) 2-Succinyl-5-enolpyruvyl-6-hydroxy-3-cyclohexene-1-carboxylate <=> (1R,6R)-6-Hydroxy-2-succinylcyclohexa-2,4-diene-1-carboxylate. 2-Succinyl-5-enolpyruvyl-6-hydroxy-3-cyclohexene-1-carboxylate <=> (1R,6R)-6-Hydroxy-2-succinylcyclohexa-2,4-diene-1-carboxylate + Pyruvate (R08166, EC 4.2.99.20). Catalysed by 2-succinyl-6-hydroxy-2,4-cyclohexadiene-1-carboxylate synthase: yfbB (ECDH10B_2424).
(4) (1R,6R)-6-Hydroxy-2-succinylcyclohexa-2,4-diene-1-carboxylate <=> 2-Succinylbenzoate. 2-Succinylbenzoate + H2O <=> (1R,6R)-6-Hydroxy-2-succinylcyclohexa-2,4-diene-1-carboxylate (R04031, EC 4.2.1.113). Catalysed by o-succinylbenzoate synthase: menC (ECDH10B_2422).
(5) 2-Succinylbenzoate <=> 2-Succinylbenzoyl-CoA. ATP + 2-Succinylbenzoate + CoA <=> AMP + Diphosphate + 2-Succinylbenzoyl-CoA (R04030, EC 6.2.1.26). Catalysed by o-succinylbenzoate---CoA ligase: menE (ECDH10B_2421).
(6) 2-Succinylbenzoyl-CoA <=> 1,4-Dihydroxy-2-naphthoyl-CoA. 2-Succinylbenzoyl-CoA <=> 1,4-Dihydroxy-2-naphthoyl-CoA + H2O (R07263, EC 4.1.3.36). Catalysed by naphthoate synthase: menB (ECDH10B_2423).
(7) 1,4-Dihydroxy-2-naphthoyl-CoA <=> 1,4-Dihydroxy-2-naphthoate. 1,4-Dihydroxy-2-naphthoyl-CoA + H2O <=> 1,4-Dihydroxy-2-naphthoate + CoA (R07262, EC 3.1.2.28). Catalysed by 1,4-dihydroxy-2-naphthoyl-CoA hydrolase: ydiI (ECDH10B_1821).
(8) 1,4-Dihydroxy-2-naphthoate + all-trans-Polyprenyl diphosphate <=> Demethylmenaquinol. all-trans-Polyprenyl diphosphate + 1,4-Dihydroxy-2-naphthoate <=> Demethylmenaquinol + Diphosphate + CO2 (R10757, EC 2.5.1.74). Catalysed by 1,4-dihydroxy-2-naphthoate polyprenyltransferase: menA (ECDH10B_4119).
(9) Demethylmenaquinol <=> Menaquinol. Demethylmenaquinol + S-Adenosyl-L-methionine <=> Menaquinol + S-Adenosyl-L-homocysteine (R09736, EC 2.1.1.163). Catalysed by demethylmenaquinone methyltransferase / 2-methoxy-6-polyprenyl-1,4-benzoquinol methylase: ubiE (ECDH10B_4024).

Reaction sequence 16
(1) Chorismate <=> 4-Hydroxybenzoate. 4-Hydroxybenzoate + Pyruvate <=> Chorismate (R01302, EC 4.1.3.40). Catalysed by chorismate lyase: ubiC (ECDH10B_4228).
(2) 4-Hydroxybenzoate + all-trans-Polyprenyl diphosphate <=> 4-Hydroxy-3-polyprenylbenzoate. all-trans-Polyprenyl diphosphate + 4-Hydroxybenzoate <=> 4-Hydroxy-3-polyprenylbenzoate + Diphosphate (R05000, EC 2.5.1.39). Catalysed by 4-hydroxybenzoate polyprenyltransferase: ubiA (ECDH10B_4229).
(3) 4-Hydroxy-3-polyprenylbenzoate <=> 2-Polyprenylphenol. 2-Polyprenylphenol + CO2 <=> 4-Hydroxy-3-polyprenylbenzoate (R04985, EC 4.1.1.98). Catalysed by 4-hydroxy-3-polyprenylbenzoate decarboxylase: ubiD (ECDH10B_4032); flavin prenyltransferase: ubiX (ECDH10B_2473).

Name of this pathway: Metabolic pathways - Escherichia coli K-12 DH10B
KEGG pathway ecd01100
